Lactobacillus brevis strain G430 (Tjmoutinho/Lactobacillus): Glutathione metabolism
Organism: Levilactobacillus brevis
5 reactions and 6 genes.
The model file names no subsystems; reactions are grouped by the subsystem or pathway that their identifiers have in BiGG, VMH, KEGG or MetaCyc, so a group may be only a fragment of its pathway.

1. L-cysteinylglycine dipeptidase, EC 3.4.11.1, 3.4.11.2, 3.4.11.23
   H2O + Cys-Gly <=> Glycine + L-Cysteine  (cytosol)
   Genes: (1580_._129_._peg_._1406 or 1580_._129_._peg_._2524) or 1580_._129_._peg_._401

2. L-Glutamate:L-cysteine gamma-ligase (ADP-forming), EC 6.3.2.2
   ATP + L-Glutamate + L-Cysteine => ADP + Phosphate + H+ + gamma-Glutamylcysteine  (cytosol)
   Genes: 1580_._129_._peg_._1635

3. glutathione gamma-glutamylaminopeptidase, EC 2.3.2.2, 3.4.19.13
   L-Glutamate + Cys-Gly => H2O + GSH  (cytosol)

4. Glutathione:hydrogen-peroxide oxidoreductase, EC 1.11.1.9
   H2O2 + 2 GSH => 2 H2O + Oxidized glutathione  (cytosol)
   Genes: 1580_._129_._peg_._1402 or 1580_._129_._peg_._1402

5. Thiosulfate:thiol sulfurtransferase, EC 2.8.1.3
   2 GSH + H2S2O3 <=> H+ + Sulfite + Oxidized glutathione + H2S  (cytosol)
   Genes: 1580_._129_._peg_._42

Genes: 1580_._129_._peg_._1635, 1580_._129_._peg_._1406, 1580_._129_._peg_._2524, 1580_._129_._peg_._401, 1580_._129_._peg_._1402, 1580_._129_._peg_._42